BiGGr 562_50637: genome-scale metabolic model of Escherichia coli (genome 562.50637)
A strain model in the BiGGr repository.

The model has 2740 reactions, 1979 metabolites and 1543 genes. Metabolites by compartment: cytosol 1170, periplasm 467, extracellular space 342.
The model file names no subsystems; reactions are grouped by the subsystem or pathway that their identifiers have in BiGG, VMH, KEGG or MetaCyc, so a group may be only a fragment of its pathway.

Subsystems (reactions, genes):
- Transport, Inner Membrane: 365, 282
- Extracellular exchange: 331, 0
- Transport, Outer Membrane Porin: 275, 8
- Glycerophospholipid Metabolism: 246, 25
- Alternate Carbon Metabolism: 233, 222
- Cofactor and Prosthetic Group Biosynthesis: 221, 189
- Nucleotide Salvage Pathway: 150, 111
- Cell Envelope Biosynthesis: 138, 57
- Inorganic Ion Transport and Metabolism: 118, 81
- Lipopolysaccharide Biosynthesis / Recycling: 72, 47
- Transport, Outer Membrane: 58, 27
- Oxidative Phosphorylation: 52, 87
- Membrane Lipid Metabolism: 43, 16
- Arginine and Proline Metabolism: 39, 44
- Murein Recycling: 38, 41
- Purine and Pyrimidine Biosynthesis: 29, 26
- Unassigned: 26, 36
- Reactions with no subsystem: 26, 60
- Tyrosine, Tryptophan, and Phenylalanine Metabolism: 24, 25
- Glycolysis/Gluconeogenesis: 23, 37
- Threonine and Lysine Metabolism: 20, 27
- Glycine and Serine Metabolism: 19, 23
- Methionine Metabolism: 19, 20
- Nitrogen Metabolism: 17, 22
- Valine, Leucine, and Isoleucine Metabolism: 16, 14
- Murein Biosynthesis: 15, 18
- Citric Acid Cycle: 14, 19
- Cysteine Metabolism: 14, 26
- Pentose Phosphate Pathway: 12, 13
- Pyruvate Metabolism: 10, 39
- Histidine Metabolism: 10, 9
- Alanine and Aspartate Metabolism: 9, 13
- Methylglyoxal Metabolism: 9, 12
- Folate Metabolism: 9, 10
- Anaplerotic Reactions: 8, 12
- Metabolite Repair: 8, 2
- Glutamate Metabolism: 6, 9
- Intracellular demand: 6, 0
- Glyoxylate Metabolism: 5, 4
- Biomass and maintenance functions: 4, 2
- tRNA Charging: 1, 1
- Vitamin B6 metabolism: 1, 2
- Lipopolysaccharide Biosynthesis Recycling: 1, 1

Biomass reaction Biomass reaction: 0.000223 (6R)-10-formyltetrahydrofolate(2-) [cytosol] + 2.6e-05 di-mu-sulfido-diiron(2+) [cytosol] + 0.000223 3-(all-trans-octaprenyl)benzene-1,2-diol [cytosol] + 0.00026 tetra-mu3-sulfido-tetrairon(2+) [cytosol] + 0.000223 Flavin adenine dinucleotide oxidized [cytosol] + 0.013894 Two disacharide linked murein units, pentapeptide crosslinked tetrapeptide (A2pm->D-ala) (middle of chain) [periplasm] + 0.075214 Phosphatidylethanolamine (dihexadec-9enoyl, n-C16:1) [periplasm] + 0.513689 L-alanine [cytosol] + 0.000223 (S)-S-adenosyl-L-methionine [cytosol] + 0.295792 L-argininium(1+) [cytosol] + 0.241055 L-asparagine [cytosol] + 0.241055 L-aspartate(1-) [cytosol] + 75.5522 ATP(4-) [cytosol] + 2e-06 biotinate [cytosol] + 0.005205 calcium(2+) [cytosol] + 0.005205 chloride [cytosol] + 0.000576 coenzyme A(4-) [cytosol] + 2.5e-05 cobalt(2+) [cytosol] + 0.133508 CTP(4-) [cytosol] + 0.000709 copper(2+) [cytosol] + 0.09158 L-cysteine zwitterion [cytosol] + 0.026166 dATP(4-) [cytosol] + 0.027017 dCTP(4-) [cytosol] + 0.027017 dGTP(4-) [cytosol] + 0.026166 dTTP(4-) [cytosol] + 0.006715 iron(2+) [cytosol] + 0.007808 iron(3+) [cytosol] + 0.26316 L-glutamine [cytosol] + 0.26316 L-glutamate(1-) [cytosol] + 0.612638 glycine [cytosol] + 0.215096 GTP(4-) [cytosol] + 70.0288 water [cytosol] + 0.094738 L-histidine zwitterion [cytosol] + 0.290529 L-isoleucine zwitterion [cytosol] + 0.195193 potassium(1+) [cytosol] + 0.019456 (KDO)2-lipid IVA(6-) [extracellular space] + 0.450531 L-leucine zwitterion [cytosol] + 0.343161 L-lysinium(1+) [cytosol] + 0.153686 L-methionine [cytosol] + 0.008675 magnesium(2+) [cytosol] + 0.000223 (6R)-5,10-methylenetetrahydrofolate(2-) [cytosol] + 0.000691 manganese(2+) [cytosol] + 7e-06 molybdate [cytosol] + 0.001831 NAD(1-) [cytosol] + 0.000447 NADP(3-) [cytosol] + 0.013013 ammonium [cytosol] + 0.000323 nickel(2+) [cytosol] + 0.063814 1,2-dihexadecanoyl-sn-glycero-3-phosphoethanolamine zwitterion [periplasm] + 0.185265 L-phenylalanine zwitterion [cytosol] + 0.000223 ferroheme b(2-) [cytosol] + 0.221055 L-proline [cytosol] + 0.000223 pyridoxal 5'-phosphate(2-) [cytosol] + 0.000223 riboflavin [cytosol] + 0.215792 L-serine [cytosol] + 0.000223 siroheme(8-) [cytosol] + 0.004338 sulfate [cytosol] + 9.8e-05 succinyl-CoA(5-) [cytosol] + 0.000223 (6S)-5,6,7,8-tetrahydrofolate(2-) [cytosol] + 0.000223 thiamine(1+) diphosphate(3-) [cytosol] + 0.253687 L-threonine zwitterion [cytosol] + 0.056843 L-tryptophan zwitterion [cytosol] + 0.137896 L-tyrosine [cytosol] + 5.5e-05 ditrans,polycis-undecaprenyl diphosphate(3-) [cytosol] + 0.144104 UTP(4-) [cytosol] + 0.423162 L-valine zwitterion [cytosol] + 0.000341 zinc(2+) [cytosol] => 75.3772 ADP(3-) [cytosol] + 75.3772 hydron [cytosol] + 75.3732 hydrogenphosphate [cytosol] + 0.773903 diphosphate(3-) [cytosol]

Biomass reaction Biomass reaction: 0.000223 (6R)-10-formyltetrahydrofolate(2-) [cytosol] + 0.000223 2-demethylmenaquinol-8 [cytosol] + 2.5e-05 di-mu-sulfido-diiron(2+) [cytosol] + 0.000248 tetra-mu3-sulfido-tetrairon(2+) [cytosol] + 0.000223 5-Methyltetrahydrofolate [cytosol] + 0.002944 Cardiolipin (tetrahexadecanoyl, n-C16:0) [periplasm] + 0.00229 Cardiolipin (tetrahexadec-9-enoyl, n-C16:1) [periplasm] + 0.00118 Cardiolipin (tetraoctadec-11-enoyl, n-C18:1) [periplasm] + 0.008151 Core oligosaccharide lipid A [extracellular space] + 0.000223 Flavin adenine dinucleotide oxidized [cytosol] + 0.154187 Glycogen [cytosol] + 3e-06 Lipoate (protein bound) [cytosol] + 7e-06 Molybdopterin cytosine dinucleotide [cytosol] + 7e-06 Molybdopterin guanine dinucleotide [cytosol] + 0.001345 Two linked disacharide tripeptide murein units (uncrosslinked, middle of chain) [periplasm] + 0.000605 Two disacharide linked murein units, tripeptide crosslinked tetrapeptide (A2pm->D-ala) (middle of chain) [periplasm] + 0.005381 Two linked disacharide tetrapeptide murein units (uncrosslinked, middle of chain) [periplasm] + 0.005448 Two disacharide linked murein units, tetrapeptide corsslinked tetrapeptide (A2pm->D-ala) (middle of chain) [periplasm] + 0.000673 Three disacharide linked murein units (tetrapeptide crosslinked tetrapeptide (A2pm->D-ala) & tetrapeptide corsslinked tetrapeptide (A2pm->D-ala)) (middle of chain) [periplasm] + 0.03435 Phosphatidylethanolamine (dihexadec-9enoyl, n-C16:1) [periplasm] + 0.017704 Phosphatidylethanolamine (dioctadec-11-enoyl, n-C18:1) [periplasm] + 0.010599 Phosphatidylglycerol (dihexadecanoyl, n-C16:0) [periplasm] + 0.008244 Phosphatidylglycerol (dihexadec-9-enoyl, n-C16:1) [periplasm] + 0.004249 Phosphatidylglycerol (dioctadec-11-enoyl, n-C18:1) [periplasm] + 0.000279 acetyl-CoA(4-) [cytosol] + 0.000223 cobamamide [cytosol] + 0.499149 L-alanine [cytosol] + 0.000223 (S)-S-adenosyl-L-methionine [cytosol] + 0.28742 L-argininium(1+) [cytosol] + 0.234232 L-asparagine [cytosol] + 0.234232 L-aspartate(1-) [cytosol] + 75.5522 ATP(4-) [cytosol] + 2e-06 biotinate [cytosol] + 0.004952 calcium(2+) [cytosol] + 0.000223 chorismate(2-) [cytosol] + 0.004952 chloride [cytosol] + 0.000168 coenzyme A(4-) [cytosol] + 2.4e-05 cobalt(2+) [cytosol] + 0.129799 CTP(4-) [cytosol] + 0.000674 copper(2+) [cytosol] + 0.088988 L-cysteine zwitterion [cytosol] + 0.024805 dATP(4-) [cytosol] + 0.025612 dCTP(4-) [cytosol] + 0.025612 dGTP(4-) [cytosol] + 0.024805 dTTP(4-) [cytosol] + 0.000223 enterobactin [cytosol] + 0.006388 iron(2+) [cytosol] + 0.007428 iron(3+) [cytosol] + 0.255712 L-glutamine [cytosol] + 0.255712 L-glutamate(1-) [cytosol] + 0.595297 glycine [cytosol] + 0.000223 glutathionate(1-) [cytosol] + 0.209121 GTP(4-) [cytosol] + 70.0288 water [cytosol] + 0.000223 ferroheme o(2-) [cytosol] + 0.092056 L-histidine zwitterion [cytosol] + 0.282306 L-isoleucine zwitterion [cytosol] + 0.18569 potassium(1+) [cytosol] + 0.437778 L-leucine zwitterion [cytosol] + 0.333448 L-lysinium(1+) [cytosol] + 3.1e-05 malonyl-CoA(5-) [cytosol] + 0.149336 L-methionine [cytosol] + 0.008253 magnesium(2+) [cytosol] + 0.000223 (6R)-5,10-methylenetetrahydrofolate(2-) [cytosol] + 0.000658 manganese(2+) [cytosol] + 7e-06 molybdate [cytosol] + 0.000223 menaquinol-8 [cytosol] + 0.001787 NAD(1-) [cytosol] + 4.5e-05 NADH(2-) [cytosol] + 0.000112 NADP(3-) [cytosol] + 0.000335 NADPH(4-) [cytosol] + 0.012379 ammonium [cytosol] + 0.000307 nickel(2+) [cytosol] + 0.044164 1,2-dihexadecanoyl-sn-glycero-3-phosphoethanolamine zwitterion [periplasm] + 0.180021 L-phenylalanine zwitterion [cytosol] + 0.000223 ferroheme b(2-) [cytosol] + 0.214798 L-proline [cytosol] + 0.03327 1,4-butanediammonium [cytosol] + 0.000223 pyridoxal 5'-phosphate(2-) [cytosol] + 0.000223 ubiquinol-8 [cytosol] + 0.000223 riboflavin [cytosol] + 0.209684 L-serine [cytosol] + 0.000223 siroheme(8-) [cytosol] + 0.004126 sulfate [cytosol] + 0.006744 spermidine(3+) [cytosol] + 9.8e-05 succinyl-CoA(5-) [cytosol] + 0.000223 (6S)-5,6,7,8-tetrahydrofolate(2-) [cytosol] + 0.000223 thiamine(1+) diphosphate(3-) [cytosol] + 0.246506 L-threonine zwitterion [cytosol] + 0.055234 L-tryptophan zwitterion [cytosol] + 0.133993 L-tyrosine [cytosol] + 5.5e-05 ditrans,polycis-undecaprenyl diphosphate(3-) [cytosol] + 0.140101 UTP(4-) [cytosol] + 0.411184 L-valine zwitterion [cytosol] + 0.000324 zinc(2+) [cytosol] => 75.3772 ADP(3-) [cytosol] + 75.3772 hydron [cytosol] + 75.3732 hydrogenphosphate [cytosol] + 0.749831 diphosphate(3-) [cytosol]